Path2Models BMID000000140485: Selenocompound metabolism
Organism: Atopobium parvulum (strain ATCC 33793 / DSM 20469 / JCM 10300 / VPI 0546)
9 reactions and 10 genes.
The model assigns no subsystems; reactions are grouped by the KEGG pathway of their KEGG reaction, so a group may be only a fragment of its pathway. Arrows are two-way because the pipeline did not curate directions.

1. Hydrogen selenide:NADP+ oxidoreductase (MNXR15372_i), EC 1.8.1.2, 1.8.1.9
   2 H(+) + 3 H2O + 3 NADP(+) + hydrogen selenide <-> 5 H(+) + selenous acid + 3 NADPH  (intracellular)
   Genes: APAR_RS03940 [Apar_0765] or APAR_RS04650 [Apar_0907]

2. selenite:reduced acceptor oxidoreductase (MNXR57135_i), EC 1.97.1.9
   selenic acid + AH2 <-> selenous acid + H2O + an oxidized electron acceptor  (intracellular)
   Genes: ygfK [Apar_0237]

3. L-selenocysteine selenide-lyase (L-alanine-forming) (MNXR57189_i), EC 4.4.1.16
   H(+) + L-alanine zwitterion + an oxidized electron acceptor + hydrogen selenide <-> AH2 + L-selenocysteine zwitterion  (intracellular)
   Genes: APAR_RS02060 [Apar_0399] or MetaCyc_GH57_410_MONOMER

4. ATP:selenide, water phosphotransferase (MNXR4805_i), EC 2.7.9.3
   H2O + ATP + hydrogen selenide <-> H(+) + selenophosphate + AMP + phosphate  (intracellular)
   Genes: selD [Apar_0252] or MetaCyc_GH57_262_MONOMER

5. selenophosphate:L-seryl-tRNASec selenium transferase (MNXR55909_i), EC 2.9.1.1
   H(+) + phosphate + L-selenocysteinyl-tRNA(Sec) <-> selenophosphate + L-seryl-tRNA(Sec)  (intracellular)

6. Selenomethionine:tRNAMet ligase (AMP-forming) (MNXR59708_i), EC 6.1.1.10
   diphosphate(3-) + AMP + Sem-tRNA(Met) <-> L-selenomethionine + ATP + tRNA(Met)  (intracellular)
   Genes: APAR_RS04520 [Apar_0881] or metG [Apar_1085]

7. Se-methyl-L-selenocysteine methaneselenol-lyase (deaminating; pyruvate-forming) (MNXR61123_i), EC 4.4.1.16
   H2O + Se-methyl-L-selenocysteine zwitterion <-> NH4(+) + pyruvate + methylselenol  (intracellular)
   Genes: APAR_RS02060 [Apar_0399]

8. methaneselenol:NADP+ oxidoreductase (MNXR61128_i), EC 1.8.1.9
   2 H2O + 2 NADP(+) + methylselenol <-> 2 H(+) + Methylselenic acid + 2 NADPH  (intracellular)
   Genes: APAR_RS03940 [Apar_0765] or APAR_RS04650 [Apar_0907]

9. Selenocystathionine L-homocysteine-lyase (deaminating) (MNXR15847_i), EC 4.4.1.8
   2 H(+) + NH4(+) + pyruvate + selenohomocysteine <-> 2 H(+) + L-selenocystathionine + H2O  (intracellular)
   Genes: APAR_RS03065 [Apar_0598]